One subsystem of GCA_000026225.1 (dienerlab/2026_strain_course), a genome-scale metabolic model of an organism or community that the file does not name: 14 reactions and 13 genes.

- L-Glutamate ⇌ D-Glutamate in the cytosol. glutamate racemase (EC 5.1.1.3), encoded by CU928158_2_2802 or CU928158_2_3356 or CU928158_2_3581. KEGG R00260; MetaNetX MNXR100288.
- ATP + D-Glutamate + UDP-N-acetylmuramoyl-L-alanine → Phosphate + H+ + ADP + UDP-N-acetylmuramoyl-L-alanyl-D-glutamate in the cytosol. UDP-N-acetylmuramoyl-L-alanine:D-glutamate ligase(ADP-forming) (EC 6.3.2.9), encoded by CU928158_2_105. KEGG R02783; MetaNetX MNXR105038.
- ATP + meso-2,6-Diaminopimelate + UDP-N-acetylmuramoyl-L-alanyl-D-glutamate → Phosphate + H+ + ADP + UDP-N-acetylmuramoyl-L-alanyl-D-gamma-glutamyl-meso-2-6-diaminopimelate in the cytosol. UDP-N-acetylmuramoyl-L-alanyl-D-glutamate:(L)-meso-2,6-diaminoheptanedioate gamma-ligase (ADP-forming) (EC 6.3.2.13), encoded by CU928158_2_102. KEGG R02788; MetaNetX MNXR107722.
- ATP + Ala-Ala + UDP-N-acetylmuramoyl-L-alanyl-D-gamma-glutamyl-meso-2-6-diaminopimelate → Phosphate + H+ + ADP + UDP-N-acetylmuramoyl-L-alanyl-D-glutamyl-6-carboxy-L-lysyl-D-alanyl- D-alanine in the cytosol. UDP-N-acetylmuramoyl-L-alanyl-D-glutamyl-meso-2,6-diaminoheptanedioate:D-alanyl-D-alanine ligase(ADP-forming) (EC 6.3.2.10), encoded by CU928158_2_103. KEGG R04617; MetaNetX MNXR109004.
- Undecaprenylphosphate + UDP-N-acetylmuramoyl-L-alanyl-D-glutamyl-6-carboxy-L-lysyl-D-alanyl- D-alanine ⇌ UMP + Undecaprenyl-diphospho-N-acetylmuramoyl-L-alanyl-D-glutamyl-meso-2-6-diaminopimeloyl-D-alanyl-D-alanine in the cytosol. UDP-N-acetylmuramoyl-L-alanyl-gamma-D-glutamyl-meso-2,6-diaminopimeloyl-D-alanyl-D-alanine:undecaprenyl-phosphate phospho-N-acetylmuramoyl-pentapeptide-transferase (EC 2.7.8.13), encoded by CU928158_2_104.
- Undecaprenylphosphate + UDPMurAc(oyl-L-Ala-D-gamma-Glu-L-Lys-D-Ala-D-Ala) ⇌ UMP + MurAc(oyl-L-Ala-D-gamma-Glu-L-Lys-D-Ala-D-Ala)-diphospho- undecaprenol in the cytosol. UDPMurAc(oyl-L-Ala-D-gamma-Glu-L-Lys-D-Ala-D-Ala):undecaprenyl-phosphate phospho-N-acetylmuramoyl-pentapeptide-transferase (EC 2.7.8.13), encoded by CU928158_2_104.
- UDP-N-acetylglucosamine + MurAc(oyl-L-Ala-D-gamma-Glu-L-Lys-D-Ala-D-Ala)-diphospho- undecaprenol ⇌ UDP + Undecaprenyl-diphospho-N-acetylmuramoyl-(N-acetylglucosamine)-L-alanyl-gamma-D-glutamyl-L-lysyl-D-alanyl-D-alanine in the cytosol. UDP-N-acetyl-D-glucosamine:N-acetyl-alpha-D-muramyl(oyl-L-Ala-gamma-D-Glu-L-Lys-D-Ala-D-Ala)-diphosphoundecaprenol 4-beta-N-acetylglucosaminlytransferase (EC 2.4.1.227), encoded by CU928158_2_107. KEGG R05662, R06173; MetaNetX MNXR105036.
- UDP-N-acetylglucosamine + Undecaprenyl-diphospho-N-acetylmuramoyl-L-alanyl-D-glutamyl-meso-2-6-diaminopimeloyl-D-alanyl-D-alanine ⇌ UDP + Undecaprenyl-diphospho-N-acetylmuramoyl--N-acetylglucosamine-L-ala-D-glu-meso-2-6-diaminopimeloyl-D-ala-D-ala in the cytosol. UDP-N-acetyl-D-glucosamine:undecaprenyl-diphospho-N-acetylmuramoyl-L-alanyl-gamma-D-glutamyl-meso-2,6-diaminopimeloyl-D-alanyl-D-alanine 4-beta-N-acetylglucosaminlytransferase (EC 2.4.1.227), encoded by CU928158_2_107.
- Phosphoenolpyruvate + UDP-N-acetylglucosamine → Phosphate + UDP-N-acetylglucosamine enolpyruvate in the cytosol. Phosphoenolpyruvate:UDP-N-acetyl-D-glucosamine 1-carboxyvinyl-transferase (EC 2.5.1.7), encoded by CU928158_2_3011. KEGG R00660; MetaNetX MNXR105032.
- H+ + NADH + UDP-N-acetylglucosamine enolpyruvate → NAD + UDP-MurNAc in the cytosol. UDP-N-acetylmuramate:NADP+ oxidoreductase (EC 1.3.1.98), encoded by CU928158_2_3579. MetaNetX MNXR108012.
- ATP + L-Alanine + UDP-MurNAc → Phosphate + H+ + ADP + UDP-N-acetylmuramoyl-L-alanine in the cytosol. UDP-N-acetylmuramate:L-alanine ligase (ADP-forming) (EC 6.3.2.8), encoded by CU928158_2_108. MetaNetX MNXR105039.
- H+ + NADPH + UDP-N-acetylglucosamine enolpyruvate → NADP + UDP-MurNAc in the cytosol. UDP-N-acetylmuramate:NADP+ oxidoreductase (EC 1.3.1.98), encoded by CU928158_2_3579. MetaNetX MNXR105041.
- ATP + 2 D-Alanine → Phosphate + H+ + ADP + Ala-Ala in the cytosol. D-AlanineD-Alanine ligase (ADP-forming) (EC 6.3.2.4), encoded by CU928158_2_109 or CU928158_2_2510. KEGG R01150; MetaNetX MNXR95678.
- ATP + Ala-Ala + UDP-N-acetylmuramoyl-L-alanyl-D-glutamyl-L-lysine → Phosphate + H+ + ADP + UDP-N-acetylmuramoyl-L-alanyl-D-glutamyl-L-lysyl-D-alanyl-D-alanine in the cytosol. UDP-N-acetylmuramoyl-L-alanyl-D-glutamyl-L-lysine:alanyl-D-alanine ligase (ADP-forming) (EC 6.3.2.10), encoded by CU928158_2_103.

Subsystem: PEPTIDOGLYCANSYN-PWY2